SRR9220598.asm1 (Gibbons-Lab/2021_microbiome_course_data): Cofactor and Prosthetic Group Biosynthesis
Organism: an organism or community that the file does not name
165 reactions and 205 genes.
The model file names no subsystems; reactions are grouped by the subsystem or pathway that their identifiers have in BiGG, VMH, KEGG or MetaCyc, so a group may be only a fragment of its pathway.

1. P-aminobenzoyl-glutamate hydrolase
   4-aminobenzoyl-glutamate + H2O <=> 4-Aminobenzoate + L-Glutamate  (cytosol)
   Genes: k141_78_191 and k141_78_192

2. Dihydropteroate synthase, EC 2.5.1.15
   4-Aminobenzoate + 6-hydroxymethyl-dihydropterin pyrophosphate => Dihydropteroate + Diphosphate  (cytosol)
   Genes: k141_48_91

3. Dihydrofolate synthase, EC 6.3.2.12, 6.3.2.17
   ATP + Dihydropteroate + L-Glutamate => ADP + 7,8-Dihydrofolate + H+ + Phosphate  (cytosol)
   Genes: k141_161_458 or k141_161_79

4. Dihydrofolate reductase, EC 1.5.1.3
   7,8-Dihydrofolate + H+ + NADPH <=> NADP+ + 5,6,7,8-Tetrahydrofolate  (cytosol)
   Genes: k141_106_22 or k141_39_54 or k141_45_150 or k141_48_91 or k141_88_72

5. Gamma-glutamylcysteine synthetase, EC 6.3.2.2
   ATP + L-Cysteine + L-Glutamate => ADP + Gamma-L-Glutamyl-L-cysteine + H+ + Phosphate  (cytosol)
   Genes: k141_155_3

6. Glutathione synthetase, EC 6.3.2.3
   ATP + Gamma-L-Glutamyl-L-cysteine + Glycine => ADP + Reduced glutathione + H+ + Phosphate  (cytosol)
   Genes: k141_39_187

7. Formaldehyde glutathione ligase (spontaneous), EC 4.4.1.22
   Formaldehyde + Reduced glutathione <=> Hydroxymethylglutathione  (cytosol)
   Genes: none (spontaneous)

8. Formaldehyde dehydrogenase, EC 1.1.1.284
   Hydroxymethylglutathione + NAD+ <=> S-Formylglutathione + H+ + NADH  (cytosol)
   Genes: k141_139_96

9. S-Formylglutathione hydralase, EC 3.1.2.12
   S-Formylglutathione + H2O => Formate + Reduced glutathione + H+  (cytosol)
   Genes: k141_139_95 or k141_161_226 or k141_161_311

10. Glutathione oxidoreductase, EC 1.8.1.7
   Oxidized glutathione + H+ + NADPH <=> 2 Reduced glutathione + NADP+  (cytosol)
   Genes: k141_129_31 or k141_32_22 or k141_82_147 or (k141_32_22 and k141_45_200)

11. Glutamyl-tRNA synthetase, EC 6.1.1.17, 6.1.1.24
   ATP + L-Glutamate + TRNA (Glu) => AMP + L-Glutamyl-tRNA(Glu) + Diphosphate  (cytosol)
   Genes: k141_140_104 or k141_161_1 or k141_161_536

12. Glutamyl-tRNA reductase, EC 1.2.1.70
   L-Glutamyl-tRNA(Glu) + H+ + NADPH => L-Glutamate 1-semialdehyde + NADP+ + TRNA (Glu)  (cytosol)
   Genes: k141_69_7

13. Glutamate-1-semialdehyde aminotransferase, EC 5.4.3.8
   L-Glutamate 1-semialdehyde <=> 5-Amino-4-oxopentanoate  (cytosol)
   Genes: k141_90_31

14. Porphobilinogen synthase, EC 4.2.1.24
   2 5-Amino-4-oxopentanoate => 2 H2O + H+ + Porphobilinogen  (cytosol)
   Genes: k141_139_105

15. Hydroxymethylbilane synthase, EC 2.5.1.61, 4.3.1.8
   H2O + 4 Porphobilinogen => Hydroxymethylbilane + 4 Ammonium  (cytosol)
   Genes: k141_48_48

16. Uroporphyrinogen-III synthase, EC 4.2.1.75
   Hydroxymethylbilane => H2O + Uroporphyrinogen III  (cytosol)
   Genes: k141_32_155 or k141_48_49

17. Uroporphyrinogen methyltransferase, EC 2.1.1.107
   2 S-Adenosyl-L-methionine + Uroporphyrinogen III => 2 S-Adenosyl-L-homocysteine + Dihydrosirohydrochlorin + H+  (cytosol)
   Genes: k141_32_155 or k141_48_50

18. Sirohydrochlorin dehydrogenase (NAD), EC 1.3.1.76
   Dihydrosirohydrochlorin + NAD+ => H+ + NADH + Sirohydrochlorin  (cytosol)
   Genes: k141_32_155

19. Sirohydrochlorin ferrochelatase, EC 4.99.1.4
   Fe2+ + Sirohydrochlorin => 3 H+ + Siroheme  (cytosol)
   Genes: k141_32_155

20. Uroporphyrinogen decarboxylase (uroporphyrinogen III), EC 4.1.1.37
   4 H+ + Uroporphyrinogen III => 4 CO2 + Coproporphyrinogen III  (cytosol)
   Genes: k141_95_11

21. Coproporphyrinogen oxidase (O2 required), EC 1.3.3.3
   Coproporphyrinogen III + 2 H+ + O2 => 2 CO2 + 2 H2O + Protoporphyrinogen IX  (cytosol)
   Genes: k141_106_32 or k141_35_49 or (k141_25_12 and k141_35_49)

22. Protoporphyrinogen oxidase (aerobic), EC 1.3.3.4
   1.5 O2 + Protoporphyrinogen IX => 3 H2O + Protoporphyrin  (cytosol)
   Genes: k141_48_1 or k141_69_5

23. Ferrochelatase, EC 4.99.1.1
   Fe2+ + Protoporphyrin => 2 H+ + Protoheme  (cytosol)
   Genes: k141_106_27 or k141_59_58 or k141_67_8

24. Heme O synthase, EC 2.5.1.-
   Farnesyl diphosphate + H2O + Protoheme => Heme O C49H56FeN4O5 + Diphosphate  (cytosol)
   Genes: k141_139_162

25. Protoporphyrinogen oxidase (anaerobic), EC 1.3.3.4
   3 Fumarate + Protoporphyrinogen IX => Protoporphyrin + 3 Succinate  (cytosol)
   Genes: k141_48_1

26. Oxygen Independent coproporphyrinogen-III oxidase, EC 1.3.98.3, 1.3.99.22
   2 S-Adenosyl-L-methionine + Coproporphyrinogen III => 2 CO2 + 2 5'-Deoxyadenosine + 2 L-Methionine + Protoporphyrinogen IX  (cytosol)
   Genes: k141_25_12 or k141_35_49

27. 5'-deoxyadenosine nuclosidase
   5'-Deoxyadenosine + H2O => 5'-deoxyribose + Adenine  (cytosol)
   Genes: k141_90_36

28. O-Phospho-4-hydroxy-L-threonine:2-oxoglutarate aminotransferase, EC 2.6.1.52
   L-Glutamate + 2-Oxo-3-hydroxy-4-phosphobutanoate <=> 2-Oxoglutarate + O-Phospho-4-hydroxy-L-threonine  (cytosol)
   Genes: k141_67_117

29. 2-oxoglutarate decarboxylase, EC 4.1.1.71
   2-Oxoglutarate + H+ + Thiamine diphosphate => CO2 + Succinate semialdehyde-thiamin diphosphate anion  (cytosol)
   Genes: k141_161_126

30. 2-succinyl-6-hydroxy-2,4-cyclohexadiene 1-carboxylate synthase
   Isochorismate + Succinate semialdehyde-thiamin diphosphate anion => 2-Succinyl-6-hydroxy-2,4-cyclohexadiene-1-carboxylate + Pyruvate + Thiamine diphosphate  (cytosol)
   Genes: k141_161_126 or k141_161_411

31. O-succinylbenzoate-CoA synthase, EC 4.2.1.113
   2-Succinyl-6-hydroxy-2,4-cyclohexadiene-1-carboxylate => H2O + O-Succinylbenzoate  (cytosol)
   Genes: k141_161_129 or k141_161_408

32. O-succinylbenzoate-CoA ligase, EC 6.2.1.26
   ATP + CoA + O-Succinylbenzoate => AMP + Diphosphate + O-Succinylbenzoyl-CoA  (cytosol)
   Genes: k141_161_130 or k141_161_407 or k141_88_83

33. 1,4-dihydroxy-2-napthoyl-CoA synthase
   H+ + O-Succinylbenzoyl-CoA => 1,4-dihydroxy-2-napthoyl-CoA + H2O  (cytosol)
   Genes: k141_161_128

34. 1,4-dihydroxy-2-napthoyl-CoA thioesterase
   1,4-dihydroxy-2-napthoyl-CoA + H2O => CoA + 1,4-Dihydroxy-2-naphthoate + H+  (cytosol)
   Genes: k141_45_231 or k141_52_7

35. 1,4-dihydroxy-2-naphthoate octaprenyltransferase
   1,4-Dihydroxy-2-naphthoate + All-trans-Octaprenyl diphosphate => 2-Demethylmenaquinone 8 + CO2 + H+ + Diphosphate  (cytosol)
   Genes: k141_24_35

36. S-adenosylmethione:2-demethylmenaquinone methyltransferase
   2-Demethylmenaquinone 8 + S-Adenosyl-L-methionine => S-Adenosyl-L-homocysteine + H+ + Menaquinone 8  (cytosol)
   Genes: k141_48_16

37. L-aspartate oxidase
   L-Aspartate + Menaquinone 8 => H+ + Iminoaspartate + Menaquinol 8  (cytosol)
   Genes: k141_106_168

38. Quinolinate synthase, EC 2.5.1.72
   Dihydroxyacetone phosphate + Iminoaspartate => 2 H2O + Phosphate + Quinolinate  (cytosol)
   Genes: k141_68_1

39. Nicotinate-nucleotide diphosphorylase (carboxylating), EC 2.4.2.19
   2 H+ + 5-Phospho-alpha-D-ribose 1-diphosphate + Quinolinate => CO2 + Nicotinate D-ribonucleotide + Diphosphate  (cytosol)
   Genes: k141_88_16

40. 1,4-dihydroxy-2-naphthoate octaprenyltransferase, EC 2.5.1.74
   1,4-Dihydroxy-2-naphthoate + H+ + All-trans-Octaprenyl diphosphate => 2-Demethylmenaquinol 8 + CO2 + Diphosphate  (cytosol)
   Genes: k141_126_28 or k141_25_83

41. S-adenosylmethione:2-demthylmenaquinole methyltransferase (menaquinone 8), EC 2.1.1.163
   2-Demethylmenaquinol 8 + S-Adenosyl-L-methionine => S-Adenosyl-L-homocysteine + H+ + Menaquinol 8  (cytosol)
   Genes: k141_48_16

42. Naphthoate synthase, EC 4.1.3.36
   O-Succinylbenzoyl-CoA => CoA + 1,4-Dihydroxy-2-naphthoate  (cytosol)
   Genes: k141_161_128 or k141_161_409 or k141_78_218

43. 1-deoxy-D-xylulose 5-phosphate synthase, EC 2.2.1.7
   Glyceraldehyde 3-phosphate + H+ + Pyruvate => CO2 + 1-deoxy-D-xylulose 5-phosphate  (cytosol)
   Genes: k141_139_151

44. 1-deoxy-D-xylulose reductoisomerase, EC 1.1.1.267
   1-deoxy-D-xylulose 5-phosphate + H+ + NADPH => 2-C-methyl-D-erythritol 4-phosphate + NADP+  (cytosol)
   Genes: k141_90_48

45. 2-C-methyl-D-erythritol 4-phosphate cytidylyltransferase, EC 2.7.7.60
   2-C-methyl-D-erythritol 4-phosphate + CTP + H+ => 4-(cytidine 5'-diphospho)-2-C-methyl-D-erythritol + Diphosphate  (cytosol)
   Genes: k141_126_20 or k141_126_21

46. 4-(cytidine 5'-diphospho)-2-C-methyl-D-erythritol kinase, EC 2.7.1.148
   4-(cytidine 5'-diphospho)-2-C-methyl-D-erythritol + ATP => 2-phospho-4-(cytidine 5'-diphospho)-2-C-methyl-D-erythritol + ADP + H+  (cytosol)
   Genes: k141_69_9

47. 2-C-methyl-D-erythritol 2,4-cyclodiphosphate synthase, EC 4.6.1.12
   2-phospho-4-(cytidine 5'-diphospho)-2-C-methyl-D-erythritol => 2-C-methyl-D-erythritol 2,4-cyclodiphosphate + CMP  (cytosol)
   Genes: k141_126_21

48. 2C-methyl-D-erythritol 2,4 cyclodiphosphate dehydratase
   2-C-methyl-D-erythritol 2,4-cyclodiphosphate + NADH => 1-hydroxy-2-methyl-2-(E)-butenyl 4-diphosphate + H2O + NAD+  (cytosol)
   Genes: k141_106_109

49. 1-hydroxy-2-methyl-2-(E)-butenyl 4-diphosphate reductase (dmpp), EC 1.17.1.2
   1-hydroxy-2-methyl-2-(E)-butenyl 4-diphosphate + H+ + NADH => Dimethylallyl diphosphate + H2O + NAD+  (cytosol)
   Genes: k141_67_113 or k141_88_91

50. Dimethylallyltranstransferase, EC 2.5.1.1
   Dimethylallyl diphosphate + Isopentenyl diphosphate => Geranyl diphosphate + Diphosphate  (cytosol)
   Genes: k141_139_152 or k141_48_101

51. Geranyltranstransferase, EC 2.5.1.10
   Geranyl diphosphate + Isopentenyl diphosphate => Farnesyl diphosphate + Diphosphate  (cytosol)
   Genes: k141_139_152 or k141_48_101 or k141_90_49

52. Octaprenyl pyrophosphate synthase, EC 2.5.1.90
   Farnesyl diphosphate + 5 Isopentenyl diphosphate => All-trans-Octaprenyl diphosphate + 5 Diphosphate  (cytosol)
   Genes: k141_48_101

53. Hydroxybenzoate octaprenyltransferase, EC 2.5.1.39
   4-Hydroxybenzoate + All-trans-Octaprenyl diphosphate => 3-Octaprenyl-4-hydroxybenzoate + Diphosphate  (cytosol)
   Genes: k141_24_35

54. Octaprenyl-hydroxybenzoate decarboxylase, EC 4.1.1.98
   3-Octaprenyl-4-hydroxybenzoate + H+ => 2-Octaprenylphenol + CO2  (cytosol)
   Genes: k141_126_28 or k141_161_454 or k141_161_83 or k141_48_8 or (k141_161_454 and k141_48_8) or (k141_161_83 and k141_48_8)

55. 2-Octaprenylphenol hydroxylase
   2-Octaprenylphenol + 0.5 O2 => 2-Octaprenyl-6-hydroxyphenol  (cytosol)
   Genes: k141_48_14

56. 2-Octaprenylphenol hydroxylase (NADPH)
   2-Octaprenylphenol + H+ + NADPH + O2 => 2-Octaprenyl-6-hydroxyphenol + H2O + NADP+  (cytosol)
   Genes: k141_39_144

57. Undecaprenyl diphosphate synthase, EC 2.5.1.31
   Farnesyl diphosphate + 8 Isopentenyl diphosphate + H+ => 8 Diphosphate + Undecaprenyl diphosphate  (cytosol)
   Genes: k141_90_49 or (k141_48_101 and k141_90_49)

58. Isopentenyl-diphosphate D-isomerase, EC 5.3.3.2
   Isopentenyl diphosphate <=> Dimethylallyl diphosphate  (cytosol)
   Genes: k141_39_127 or k141_82_152

59. 1-hydroxy-2-methyl-2-(E)-butenyl 4-diphosphate reductase (ipdp), EC 1.17.1.2
   1-hydroxy-2-methyl-2-(E)-butenyl 4-diphosphate + H+ + NADH => H2O + Isopentenyl diphosphate + NAD+  (cytosol)
   Genes: k141_67_113 or k141_88_91

60. Pyridoxine 5'-phosphate synthase
   1-deoxy-D-xylulose 5-phosphate + NAD+ + O-Phospho-4-hydroxy-L-threonine => CO2 + 2 H2O + H+ + NADH + Pyridoxine 5'-phosphate + Phosphate  (cytosol)
   Genes: k141_88_68 or (k141_106_158 and k141_88_68)

61. Pyridoxine 5'-phosphate oxidase, EC 1.4.3.5
   O2 + Pyridoxine 5'-phosphate => Hydrogen peroxide + Pyridoxal 5'-phosphate  (cytosol)
   Genes: k141_45_184

62. D-alanine transaminase
   D-Alanine + Pyridoxal 5'-phosphate => Pyridoxamine 5'-phosphate + Pyruvate  (cytosol)
   Genes: k141_106_145 or k141_67_153 or (k141_106_145 and k141_67_153)

63. Pyridoxamine 5'-phosphate oxidase, EC 1.4.3.5
   H2O + O2 + Pyridoxamine 5'-phosphate => Hydrogen peroxide + Ammonium + Pyridoxal 5'-phosphate  (cytosol)
   Genes: k141_45_184

64. Alanine transaminase
   L-Alanine + Pyridoxal 5'-phosphate => Pyridoxamine 5'-phosphate + Pyruvate  (cytosol)
   Genes: k141_106_145 or k141_67_153 or (k141_106_145 and k141_67_153)

65. Pyridoxal 5-phosphate phosphatase, EC 3.1.3.74
   H2O + Pyridoxal 5'-phosphate => Phosphate + Pyridoxal  (cytosol)
   Genes: k141_139_180 or k141_140_98 or k141_48_23 or k141_68_17

66. Pyridoxal kinase, EC 2.7.1.35
   ATP + Pyridoxal => ADP + H+ + Pyridoxal 5'-phosphate  (cytosol)
   Genes: k141_106_15 or k141_45_182

67. Pyridoxine 5-phosphate phosphatase, EC 3.1.3.74
   H2O + Pyridoxine 5'-phosphate => Phosphate + Pyridoxine  (cytosol)
   Genes: k141_68_17

68. Pyridoxine kinase, EC 2.7.1.35
   ATP + Pyridoxine => ADP + H+ + Pyridoxine 5'-phosphate  (cytosol)
   Genes: k141_106_15 or k141_45_182

69. Thiazole phosphate synthesis
   ATP + L-Cysteine + 1-deoxy-D-xylulose 5-phosphate + L-Tyrosine => 4-Hydroxy-benzyl alcohol + 4-Methyl-5-(2-phosphoethyl)-thiazole + L-Alanine + AMP + CO2 + H2O + H+ + Diphosphate  (cytosol)
   Genes: k141_106_124 or k141_139_148 or k141_45_225 or k141_57_6 or k141_95_18 or (k141_106_124 and k141_57_6) or (k141_139_154 and k141_95_16) or (k141_45_225 and k141_57_6) or (k141_106_124 and k141_139_154 and k141_95_18) or (k141_106_124 and k141_139_154 and k141_95_16 and k141_95_18 and k141_95_19) or (k141_139_154 and k141_139_155 and k141_95_16 and k141_95_18 and k141_95_19) or (k141_106_124 and k141_139_154 and k141_95_16 and k141_95_17 and k141_95_18 and k141_95_19)

70. Thiamine-phosphate diphosphorylase, EC 2.5.1.3
   2-Methyl-4-amino-5-hydroxymethylpyrimidine diphosphate + 4-Methyl-5-(2-phosphoethyl)-thiazole + H+ => Diphosphate + Thiamin monophosphate  (cytosol)
   Genes: k141_159_324 or k141_95_15

71. Thiamine-phosphate kinase, EC 2.7.4.16
   ATP + Thiamin monophosphate => ADP + Thiamine diphosphate  (cytosol)
   Genes: k141_139_148 or k141_139_154

72. Thiamin pyrophosphatase, EC 3.6.1.-, 3.6.1.15
   H2O + Thiamine diphosphate => H+ + Phosphate + Thiamin monophosphate  (cytosol)
   Genes: k141_35_50 or k141_69_61

73. 8-amino-7-oxononanoate synthase, EC 2.3.1.47
   L-Alanine + H+ + Pimeloyl-CoA <=> 8-Amino-7-oxononanoate + CO2 + CoA  (cytosol)
   Genes: k141_35_12 or k141_68_27 or k141_82_140

74. Adenosylmethionine-8-amino-7-oxononanoate transaminase, EC 2.6.1.62
   8-Amino-7-oxononanoate + S-Adenosyl-L-methionine <=> S-Adenosyl-4-methylthio-2-oxobutanoate + 7,8-Diaminononanoate  (cytosol)
   Genes: k141_68_25

75. Dethiobiotin synthase, EC 6.3.3.3
   ATP + CO2 + 7,8-Diaminononanoate => ADP + Dethiobiotin + 3 H+ + Phosphate  (cytosol)
   Genes: k141_45_137 or k141_68_29

76. Biotin synthase (ala-L producing)
   L-Cysteine + Dethiobiotin <=> L-Alanine + Biotin + 2 H+  (cytosol)
   Genes: k141_68_26

77. Biotin synthase, EC 2.8.1.6
   Dethiobiotin + 2 Sulfur <=> Biotin + Hydrogen sulfide  (cytosol)
   Genes: k141_68_26

78. Biotin synthase, EC 2.8.1.6
   S-Adenosyl-L-methionine + Dethiobiotin + Sulfur => Biotin + 5'-Deoxyadenosine + H+ + L-Methionine  (cytosol)
   Genes: k141_68_26

79. DTBTST
   2 S-Adenosyl-L-methionine + Dethiobiotin + Sulfur => Biotin + 2 5'-Deoxyadenosine + 2 L-Methionine  (cytosol)
   Genes: k141_68_26

80. 2-succinyl-5-enolpyruvyl-6-hydroxy-3-cyclohexene-1-carboxylate synthase, EC 2.2.1.9
   2-Oxoglutarate + H+ + Isochorismate => 2-succinyl-5-enolpyruvyl-6-hydroxy-3-cyclohexene-1-carboxylate + CO2  (cytosol)
   Genes: k141_161_126 or k141_161_411

81. 2-succinyl-6-hydroxy-2,4-cyclohexadiene 1-carboxylate synthase, EC 4.2.99.20
   2-succinyl-5-enolpyruvyl-6-hydroxy-3-cyclohexene-1-carboxylate => 2-Succinyl-6-hydroxy-2,4-cyclohexadiene-1-carboxylate + Pyruvate  (cytosol)
   Genes: k141_161_127 or k141_161_410 or k141_161_411

82. 4-Hydroxy-L-threonine synthase, EC 4.2.3.1
   H2O + O-Phospho-4-hydroxy-L-threonine => 4-Hydroxy-L-threonine + Phosphate  (cytosol)
   Genes: k141_41_84

83. 4-Hydroxy-L-threonine kinase, EC 2.7.1
   4-Hydroxy-L-threonine + ATP => ADP + H+ + O-Phospho-4-hydroxy-L-threonine  (cytosol)
   Genes: k141_41_83

84. 4-amino-4-deoxychorismate synthase, EC 2.6.1.85
   Chorismate + L-Glutamine => 4-amino-4-deoxychorismate + L-Glutamate  (cytosol)
   Genes: k141_159_18 or k141_159_646 or k141_32_163 or (k141_159_18 and k141_32_163) or (k141_159_646 and k141_32_163)

85. 4-aminobenzoate synthase, EC 4.1.3.38
   4-amino-4-deoxychorismate => 4-Aminobenzoate + H+ + Pyruvate  (cytosol)
   Genes: k141_159_18 or k141_159_646 or k141_24_34 or k141_32_163 or k141_69_98 or k141_69_99

86. Adenosyl cobinamide kinase, EC 2.7.1.156
   Adenosyl cobinamide + ATP => Adenosyl cobinamide phosphate + ADP + H+  (cytosol)
   Genes: k141_159_209 or k141_159_455 or k141_69_89

87. 4-amino-2-methyl-5-phosphomethylpyrimidine synthetase
   5-amino-1-(5-phospho-D-ribosyl)imidazole + H2O + NAD+ => 4-Amino-2-methyl-5-phosphomethylpyrimidine + 2 Formate + 3 H+ + NADH  (cytosol)
   Genes: k141_95_14

88. Phosphomethylpyrimidine kinase, EC 2.7.4.7
   4-Amino-2-methyl-5-phosphomethylpyrimidine + ATP => 2-Methyl-4-amino-5-hydroxymethylpyrimidine diphosphate + ADP  (cytosol)
   Genes: k141_159_324 or k141_159_341

89. 2-Methyl-4-amino-5-hydroxymethylpyrimidine diphosphatase
   2-Methyl-4-amino-5-hydroxymethylpyrimidine diphosphate + H2O => 4-Amino-2-methyl-5-phosphomethylpyrimidine + H+ + Phosphate  (cytosol)
   Genes: k141_139_180 or k141_69_61

90. Aspartate 1-decarboxylase, EC 4.1.1.11, 4.1.1.15
   L-Aspartate + H+ => Beta-Alanine + CO2  (cytosol)
   Genes: k141_0_1 or k141_90_8

91. Pantothenate synthase, EC 6.3.2.1
   Beta-Alanine + ATP + (R)-Pantoate => AMP + H+ + (R)-Pantothenate + Diphosphate  (cytosol)
   Genes: k141_90_10

92. Pantothenate kinase, EC 2.7.1.33
   ATP + (R)-Pantothenate => D-4'-Phosphopantothenate + ADP + H+  (cytosol)
   Genes: k141_146_2

93. Phosphopantothenate-cysteine ligase, EC 6.3.2.5
   D-4'-Phosphopantothenate + CTP + L-Cysteine => N-((R)-4-Phosphopantothenoyl)-L-cysteine + CMP + H+ + Diphosphate  (cytosol)
   Genes: k141_82_121

94. Phosphopantothenoylcysteine decarboxylase, EC 4.1.1.36
   N-((R)-4-Phosphopantothenoyl)-L-cysteine + H+ => CO2 + Pantetheine 4'-phosphate  (cytosol)
   Genes: k141_82_121

95. Pantetheine-phosphate adenylyltransferase, EC 2.7.7.3
   ATP + H+ + Pantetheine 4'-phosphate => Dephospho-CoA + Diphosphate  (cytosol)
   Genes: k141_82_126

96. Dephospho-CoA kinase, EC 2.7.1.24
   ATP + Dephospho-CoA => ADP + CoA + H+  (cytosol)
   Genes: k141_88_21

97. L-aspartate oxidase
   L-Aspartate + Ubiquinone-8 => H+ + Iminoaspartate + Ubiquinol-8  (cytosol)
   Genes: k141_106_168

98. L-aspartate oxidase, EC 1.5.99
   L-Aspartate + Fumarate => H+ + Iminoaspartate + Succinate  (cytosol)
   Genes: k141_106_168

99. L-aspartate oxidase, EC 1.4.3.16
   L-Aspartate + O2 => Hydrogen peroxide + H+ + Iminoaspartate  (cytosol)
   Genes: k141_106_168

100. 6-carboxyhexanoate-CoA ligase, EC 6.2.1.14
   ATP + CoA + Pimelate => AMP + Pimeloyl-CoA + Diphosphate  (cytosol)

101. Chorismate pyruvate lyase, EC 4.1.3.40
   Chorismate => 4-Hydroxybenzoate + Pyruvate  (cytosol)
   Genes: k141_24_34 or k141_69_99

102. Cob I yrinate a c diamide adenosyltransferase 1
   ATP + Cob-I-yrinate-a-c-diamide + H+ <=> Adenosyl-cobyrinate-a-c-diamide + Inorganic triphosphate  (cytosol)
   Genes: k141_159_439 or k141_78_120

103. Cob I yrinate a c diamide adenosyltransferase 2
   ATP + Cob-I-yrinate-a-c-diamide + H2O => Adenosyl-cobyrinate-a-c-diamide + Phosphate + Diphosphate  (cytosol)
   Genes: k141_106_46

104. 3,4-Dihydroxy-2-butanone-4-phosphate synthase, EC 4.1.99.12
   D-Ribulose 5-phosphate => 3,4-dihydroxy-2-butanone 4-phosphate + Formate  (cytosol)
   Genes: k141_78_130 or k141_89_53

105. Riboflavin synthase, EC 2.5.1.78, 2.5.1.9
   4-(1-D-Ribitylamino)-5-aminouracil + 3,4-dihydroxy-2-butanone 4-phosphate => 6,7-Dimethyl-8-(1-D-ribityl)lumazine + 2 H2O + Phosphate  (cytosol)
   Genes: k141_139_146 or k141_45_209 or (k141_139_146 and k141_45_209)

106. Riboflavin synthase, EC 2.5.1.9
   2 6,7-Dimethyl-8-(1-D-ribityl)lumazine => 4-(1-D-Ribitylamino)-5-aminouracil + Riboflavin C17H20N4O6  (cytosol)
   Genes: k141_139_146 or k141_45_209 or (k141_139_146 and k141_45_209)

107. Flavin reductase, EC 1.5.1.30, 1.5.1.41
   H+ + NADPH + Riboflavin C17H20N4O6 => NADP+ + Reduced riboflavin  (cytosol)
   Genes: k141_48_7 or (k141_126_2 and k141_126_3)

108. Flavin reductase (NAD), EC 1.5.1.36, 1.5.1.41
   H+ + NADH + Riboflavin C17H20N4O6 => NAD+ + Reduced riboflavin  (cytosol)
   Genes: k141_48_7

109. Riboflavin kinase, EC 2.7.1.26
   ATP + Riboflavin C17H20N4O6 => ADP + FMN C17H19N4O9P + H+  (cytosol)
   Genes: k141_88_95

110. FMN adenylyltransferase, EC 2.7.7.2
   ATP + FMN C17H19N4O9P + H+ => FAD + Diphosphate  (cytosol)
   Genes: k141_88_95

111. FMN reductase, EC 1.5.1.-, 1.5.1.36, 1.5.1.39, 1.5.1.41, 1.5.1.42
   FMN C17H19N4O9P + H+ + NADH => Reduced FMN + NAD+  (cytosol)
   Genes: k141_25_77 or k141_48_7 or k141_67_87

112. FMN reductase, EC 1.5.1.-, 1.5.1.38, 1.5.1.39
   FMN C17H19N4O9P + H+ + NADPH => Reduced FMN + NADP+  (cytosol)
   Genes: k141_48_7 or k141_67_87 or (k141_126_2 and k141_126_3)

113. 2 3 dihydroxybenzoylserine hydrolase
   2,3-dihydroxybenzoylserine + H2O => 2,3-Dihydroxybenzoate + L-Serine  (cytosol)

114. 2,3-dihydro-2,3-dihydroxybenzoate dehydrogenase, EC 1.3.1.28
   2,3-Dihydro-2,3-dihydroxybenzoate + NAD+ <=> 2,3-Dihydroxybenzoate + H+ + NADH  (cytosol)
   Genes: k141_140_30 or k141_69_102

115. 2,3-dihydroxybenzoate adenylate synthase, EC 2.7.7.58
   2,3-Dihydroxybenzoate + ATP + H+ => (2,3-Dihydroxybenzoyl)adenylate + Diphosphate  (cytosol)
   Genes: k141_140_28

116. Enterochelin synthase
   3 (2,3-Dihydroxybenzoyl)adenylate + 3 L-seryl-AMP => 6 AMP + Enterochelin + 10 H+  (cytosol)
   Genes: k141_140_16

117. (L-seryl)adenylate synthase
   ATP + H+ + L-Serine <=> Diphosphate + L-seryl-AMP  (cytosol)
   Genes: k141_140_20

118. Dihydromonapterin reductase
   Dihydromonapterin + H+ + NADPH => NADP+ + Tetrahydromonapterin  (cytosol)
   Genes: k141_45_150

119. 1-Deoxy-D-xylulose kinase, EC 2.7.1
   ATP + 1-deoxy-D-xylulose => ADP + 1-deoxy-D-xylulose 5-phosphate + H+  (cytosol)
   Genes: k141_50_29

120. Erythrose 4-phosphate dehydrogenase, EC 1.2.1.72
   D-Erythrose 4-phosphate + H2O + NAD+ <=> 4-Phospho-D-erythronate + 2 H+ + NADH  (cytosol)
   Genes: k141_39_164 or k141_45_317

121. Erythronate 4-phosphate (4per) dehydrogenase, EC 1.1.1.290
   4-Phospho-D-erythronate + NAD+ <=> H+ + NADH + 2-Oxo-3-hydroxy-4-phosphobutanoate  (cytosol)
   Genes: k141_161_463 or k141_161_74 or k141_39_150

122. FAD reductase, EC 1.5.1.36, 1.5.1.37, 1.5.1.45
   FAD + H+ + NADH => FADH2 + NAD+  (cytosol)
   Genes: k141_48_7

123. FAD reductase, EC 1.5.1.30, 1.5.1.45
   FAD + H+ + NADPH => FADH2 + NADP+  (cytosol)
   Genes: k141_126_2 and k141_126_3

124. GDP diphosphokinase, EC 2.7.6.5
   ATP + GDP => AMP + H+ + Guanosine 3',5'-bis(diphosphate)  (cytosol)
   Genes: k141_39_14 or k141_82_110

125. Guanosine-3',5'-bis(diphosphate) 3'-diphosphatase, EC 3.1.7.2
   H2O + Guanosine 3',5'-bis(diphosphate) => GDP + Diphosphate  (cytosol)
   Genes: k141_39_11 or k141_82_110

126. Glutathione hydralase (periplasmic), EC 3.4.19.13
   Reduced glutathione + H2O => Cys Gly + L-Glutamate  (periplasm)
   Genes: k141_32_75

127. GTP cyclohydrolase I, EC 3.5.4.16
   GTP + H2O => 2-Amino-4-hydroxy-6-(erythro-1,2,3-trihydroxypropyl)dihydropteridine triphosphate + Formate + H+  (cytosol)
   Genes: k141_161_227 or k141_161_310 or k141_90_19

128. Dihydroneopterin triphosphate pyrophosphatase, EC 3.6.1.67
   2-Amino-4-hydroxy-6-(erythro-1,2,3-trihydroxypropyl)dihydropteridine triphosphate + H2O => Dihydroneopterin monophosphate + H+ + Diphosphate  (cytosol)
   Genes: k141_159_590 or k141_159_74 or k141_39_57 or k141_45_305 or k141_48_27 or k141_59_49 or k141_88_24

129. Dihydroneopterin monophosphate dephosphorylase, EC 3.6.1.-
   Dihydroneopterin monophosphate + H2O => Dihydroneopterin + Phosphate  (cytosol)
   Genes: k141_139_115 or k141_159_590 or k141_39_57 or k141_48_27 or k141_59_49

130. Dihydroneopterin aldolase reversible, EC 4.1.2.25
   Dihydroneopterin <=> 6-hydroxymethyl dihydropterin + Glycolaldehyde  (cytosol)
   Genes: k141_129_14 or k141_89_68

131. 6-hydroxymethyl-dihydropterin pyrophosphokinase, EC 2.7.6.3
   6-hydroxymethyl dihydropterin + ATP => 6-hydroxymethyl-dihydropterin pyrophosphate + AMP + H+  (cytosol)
   Genes: k141_48_91 or k141_90_19

132. GTP cyclohydrolase II (25drapp), EC 3.5.4.25
   GTP + 3 H2O => 2,5-Diamino-6-(ribosylamino)-4-(3H)-pyrimidinone 5'-phosphate + Formate + 2 H+ + Diphosphate  (cytosol)
   Genes: k141_78_130 or k141_89_53

133. Diaminohydroxyphosphoribosylaminopryrimidine deaminase (25drapp), EC 3.5.4.26
   2,5-Diamino-6-(ribosylamino)-4-(3H)-pyrimidinone 5'-phosphate + H2O + H+ => 5-Amino-6-(5'-phosphoribosylamino)uracil + Ammonium  (cytosol)
   Genes: k141_139_145

134. 5-amino-6-(5-phosphoribosylamino)uracil reductase, EC 1.1.1.193
   5-Amino-6-(5'-phosphoribosylamino)uracil + H+ + NADPH => 5-Amino-6-(5'-phosphoribitylamino)uracil + NADP+  (cytosol)
   Genes: k141_139_145

135. Pyrimidine phosphatase, EC 3.1.3.-, 3.1.3.104
   5-Amino-6-(5'-phosphoribitylamino)uracil + H2O => 4-(1-D-Ribitylamino)-5-aminouracil + Phosphate  (cytosol)
   Genes: k141_139_146 or k141_24_5 or k141_48_38 or k141_57_24

136. GTP diphosphokinase, EC 2.7.6.5
   ATP + GTP => AMP + Guanosine 3'-diphosphate 5'-triphosphate + H+  (cytosol)
   Genes: k141_39_14 or k141_82_110

137. Guanosine 3'-diphosphate 5'-triphosphate 3'-diphosphatase, EC 3.1.7.2
   Guanosine 3'-diphosphate 5'-triphosphate + H2O => GTP + Diphosphate  (cytosol)
   Genes: k141_39_11 or k141_82_110

138. Guanosine-5'-triphosphate,3'-diphosphate diphosphatase, EC 3.6.1.11, 3.6.1.40
   Guanosine 3'-diphosphate 5'-triphosphate + H2O => H+ + Phosphate + Guanosine 3',5'-bis(diphosphate)  (cytosol)
   Genes: k141_106_95 or k141_48_70

139. Hydroxyethylthiazole kinase, EC 2.7.1.50
   4-Methyl-5-(2-hydroxyethyl)-thiazole + ATP => 4-Methyl-5-(2-phosphoethyl)-thiazole + ADP + H+  (cytosol)
   Genes: k141_139_155 or k141_159_325 or k141_159_340

140. Hydroxymethylpyrimidine kinase (ATP), EC 2.7.1.49
   4-Amino-5-hydroxymethyl-2-methylpyrimidine + ATP => 4-Amino-2-methyl-5-phosphomethylpyrimidine + ADP + H+  (cytosol)
   Genes: k141_106_10 or k141_106_15 or k141_159_324 or k141_159_341 or k141_45_182

141. Isochorismate synthase, EC 5.4.4.2
   Chorismate <=> Isochorismate  (cytosol)
   Genes: k141_140_27 or k141_161_125 or k141_161_412

142. Isochorismatase, EC 3.3.2.1
   H2O + Isochorismate => 2,3-Dihydro-2,3-dihydroxybenzoate + Pyruvate  (cytosol)
   Genes: k141_140_29

143. Lipoate-ATP adenylate transferase, EC 2.7.7.63, 6.3.1.20
   ATP + Lipoate + H+ => Lipoyl-AMP + Diphosphate  (cytosol)
   Genes: k141_41_65

144. Lipoyl-adenylate protein ligase
   Lipoyl-AMP => AMP + Lipoate (protein bound)  (cytosol)
   Genes: k141_41_65

145. L threonine kinase, EC 2.7.1.177
   ATP + L-Threonine => ADP + H+ + L-Threonine O-3-phosphate  (cytosol)
   Genes: k141_41_67

146. L threonine phosphate decarboxylase, EC 4.1.1.81
   H+ + L-Threonine O-3-phosphate => D-1-Aminopropan-2-ol O-phosphate + CO2  (cytosol)
   Genes: k141_159_418

147. 3-methyl-2-oxobutanoate hydroxymethyltransferase, EC 2.1.2.11
   3-Methyl-2-oxobutanoate + H2O + 5,10-Methylenetetrahydrofolate => 2-Dehydropantoate + 5,6,7,8-Tetrahydrofolate  (cytosol)
   Genes: k141_90_11

148. 2-dehydropantoate 2-reductase, EC 1.1.1.169
   2-Dehydropantoate + H+ + NADPH => NADP+ + (R)-Pantoate  (cytosol)
   Genes: k141_139_156 or k141_48_74

149. NAD diphosphatase, EC 3.6.1.22, 3.6.1.9
   H2O + NAD+ => AMP + 2 H+ + NMN  (cytosol)
   Genes: k141_106_8 or k141_95_12

150. Nicotinamide-nucleotide adenylyltransferase, EC 2.7.7.1, 2.7.7.18
   ATP + H+ + NMN => NAD+ + Diphosphate  (cytosol)
   Genes: k141_140_73 or k141_41_69

151. Nicotinamide-nucleotide amidase, EC 3.5.1.42
   H2O + NMN => Ammonium + Nicotinate D-ribonucleotide  (cytosol)
   Genes: k141_126_73

152. NMN nucleosidase, EC 3.2.2.14
   H2O + NMN => H+ + Nicotinamide + Alpha-D-Ribose 5-phosphate  (cytosol)
   Genes: k141_140_85

153. Nicotinamidase, EC 3.5.1.19
   H2O + Nicotinamide => Nicotinate + Ammonium  (cytosol)
   Genes: k141_45_314 or k141_67_15

154. Nicotinic acid mononucleotide pyrophosphorylase, EC 6.3.4.21
   ATP + H2O + Nicotinate + 5-Phospho-alpha-D-ribose 1-diphosphate => ADP + Nicotinate D-ribonucleotide + Phosphate + Diphosphate  (cytosol)
   Genes: k141_67_93

155. NAD kinase, EC 2.7.1.23
   ATP + NAD+ => ADP + H+ + NADP+  (cytosol)
   Genes: k141_93_21

156. NAD nucleosidase, EC 3.2.2.5, 3.2.2.6, 3.5.1.-
   H2O + NAD+ => ADPribose + H+ + Nicotinamide  (cytosol)

157. NAD synthase (nh3), EC 6.3.1.5, 6.3.5.1
   ATP + Deamino-NAD+ + Ammonium => AMP + H+ + NAD+ + Diphosphate  (cytosol)
   Genes: k141_45_286

158. Nmn hydrolysis, EC 3.1.3.-, 3.1.3.5
   H2O + NMN => Phosphate + N Ribosylnicotinamide  (extracellular space)
   Genes: k141_126_1

159. Pyridoxamine kinase, EC 2.7.1.35
   ATP + Pyridoxamine => ADP + H+ + Pyridoxamine 5'-phosphate  (cytosol)
   Genes: k141_106_15 or k141_45_182

160. Ribosylnicotinamide kinase, EC 2.7.1.22
   ATP + N Ribosylnicotinamide => ADP + H+ + NMN  (cytosol)
   Genes: k141_41_69

161. Thiamine kinase, EC 2.7.1.89
   ATP + Thiamin => ADP + H+ + Thiamin monophosphate  (cytosol)
   Genes: k141_69_89

162. Tyrosine lyase, EC 4.1.99.19
   S-Adenosyl-L-methionine + NADPH + L-Tyrosine => P-Cresol + 5'-Deoxyadenosine + Dehydroglycine + H+ + L-Methionine + NADP+  (cytosol)
   Genes: k141_95_18

163. Fe(III) reduction
   FADH2 + 2 Iron (Fe3+) => FAD + 2 Fe2+ + 2 H+  (cytosol)
   Genes: k141_48_7

164. Iron-sulfur cluster repair
   [3Fe-4S] damaged iron-sulfur cluster + Fe2+ => [4Fe-4S] iron-sulfur cluster  (cytosol)
   Genes: k141_124_4

165. Iron-sulfur cluster damage (nitrous oxide, spontaneous)
   2 [4Fe-4S] iron-sulfur cluster + 2 H+ + 2 Nitric oxide => 2 [3Fe-4S] damaged iron-sulfur cluster + 2 Iron (Fe3+) + H2O + Nitrous oxide  (cytosol)
   Genes: none (spontaneous)